iMT1026 (desmondlun/MOST): Glutamine Metabolism
Organism: an organism or community that the file does not name
3 reactions.

1. anthranilate synthase, EC 4.1.3.27
   L-Glutamine + chorismate → H+ + L-Glutamate + Pyruvate + Anthranilate  (cytosol)

2. glutamine synthetase, EC 6.3.1.2
   Ammonium + L-Glutamate + ATP → H+ + Phosphate + L-Glutamine + ADP  (cytosol)

3. glutamine-fructose-6-phosphate transaminase, EC 2.6.1.16
   L-Glutamine + D-Fructose 6-phosphate → L-Glutamate + D-Glucosamine 6-phosphate  (cytosol)